A KEGG organism pathway
Organism: Prevotella herbatica (Prokaryotes > Bacteria > Bacteroidota > Prevotella) (part 1 of 5)
Derived from the reference map by orthology, which does not show that the pathway is active here.

## Reaction sequence 1
1. Acetyl-[acyl-carrier protein] + Malonyl-[acyl-carrier protein] <=> Acetoacetyl-[acp]. Acetyl-[acyl-carrier protein] + Malonyl-[acyl-carrier protein] <=> Acetoacetyl-[acp] + CO2 + Acyl-carrier protein (R04355, EC 2.3.1.179, 2.3.1.41). Catalysed by 3-oxoacyl-[acyl-carrier-protein] synthase I: fabB (prwr041_18180), prwr041_18240, prwr041_18270; 3-oxoacyl-[acyl-carrier-protein] synthase II: prwr041_09650, fabF (prwr041_25750).
2. Acetoacetyl-[acp] <=> (3R)-3-Hydroxybutanoyl-[acyl-carrier protein]. (3R)-3-Hydroxybutanoyl-[acyl-carrier protein] + NADP+ <=> Acetoacetyl-[acp] + NADPH + H+ (R04533, EC 1.1.1.100). Catalysed by 3-oxoacyl-[acyl-carrier protein] reductase: prwr041_17600, prwr041_18170.
3. (3R)-3-Hydroxybutanoyl-[acyl-carrier protein] <=> But-2-enoyl-[acyl-carrier protein]. (3R)-3-Hydroxybutanoyl-[acyl-carrier protein] <=> But-2-enoyl-[acyl-carrier protein] + H2O (R04428, EC 4.2.1.59). Catalysed by 3-hydroxyacyl-[acyl-carrier-protein] dehydratase: prwr041_18320; UDP-3-O-[3-hydroxymyristoyl] N-acetylglucosamine deacetylase / 3-hydroxyacyl-[acyl-carrier-protein] dehydratase: lpxC_fabZ (prwr041_24760).
4. But-2-enoyl-[acyl-carrier protein] <=> Butyryl-[acp]. Butyryl-[acp] + NAD+ <=> But-2-enoyl-[acyl-carrier protein] + NADH + H+ (R04429, EC 1.3.1.9). Catalysed by enoyl-[acyl-carrier protein] reductase II: prwr041_23040.
5. Butyryl-[acp] + Malonyl-[acyl-carrier protein] <=> 3-Oxohexanoyl-[acp]. Butyryl-[acp] + Malonyl-[acyl-carrier protein] <=> 3-Oxohexanoyl-[acp] + CO2 + Acyl-carrier protein (R04952, EC 2.3.1.179, 2.3.1.41). Catalysed by 3-oxoacyl-[acyl-carrier-protein] synthase I: fabB, prwr041_18240, prwr041_18270; 3-oxoacyl-[acyl-carrier-protein] synthase II: prwr041_09650, fabF.
6. 3-Oxohexanoyl-[acp] <=> (3R)-3-Hydroxyhexanoyl-[acyl-carrier protein]. (3R)-3-Hydroxyhexanoyl-[acyl-carrier protein] + NADP+ <=> 3-Oxohexanoyl-[acp] + NADPH + H+ (R04953, EC 1.1.1.100). Catalysed by 3-oxoacyl-[acyl-carrier protein] reductase: prwr041_17600, prwr041_18170.
7. (3R)-3-Hydroxyhexanoyl-[acyl-carrier protein] <=> trans-Hex-2-enoyl-[acp]. (3R)-3-Hydroxyhexanoyl-[acyl-carrier protein] <=> trans-Hex-2-enoyl-[acp] + H2O (R04954, EC 4.2.1.59). Catalysed by 3-hydroxyacyl-[acyl-carrier-protein] dehydratase: prwr041_18320; UDP-3-O-[3-hydroxymyristoyl] N-acetylglucosamine deacetylase / 3-hydroxyacyl-[acyl-carrier-protein] dehydratase: lpxC_fabZ.
8. trans-Hex-2-enoyl-[acp] <=> Hexanoyl-[acp]. Hexanoyl-[acp] + NAD+ <=> trans-Hex-2-enoyl-[acp] + NADH + H+ (R04955, EC 1.3.1.9). Catalysed by enoyl-[acyl-carrier protein] reductase II: prwr041_23040.
9. Hexanoyl-[acp] + Malonyl-[acyl-carrier protein] <=> 3-Oxooctanoyl-[acp]. Hexanoyl-[acp] + Malonyl-[acyl-carrier protein] <=> 3-Oxooctanoyl-[acp] + CO2 + Acyl-carrier protein (R04957, EC 2.3.1.179, 2.3.1.41). Catalysed by 3-oxoacyl-[acyl-carrier-protein] synthase I: fabB, prwr041_18240, prwr041_18270; 3-oxoacyl-[acyl-carrier-protein] synthase II: prwr041_09650, fabF.
10. 3-Oxooctanoyl-[acp] <=> (3R)-3-Hydroxyoctanoyl-[acyl-carrier protein]. (3R)-3-Hydroxyoctanoyl-[acyl-carrier protein] + NADP+ <=> 3-Oxooctanoyl-[acp] + NADPH + H+ (R04536, EC 1.1.1.100). Catalysed by 3-oxoacyl-[acyl-carrier protein] reductase: prwr041_17600, prwr041_18170.
11. (3R)-3-Hydroxyoctanoyl-[acyl-carrier protein] <=> trans-Oct-2-enoyl-[acp]. (3R)-3-Hydroxyoctanoyl-[acyl-carrier protein] <=> trans-Oct-2-enoyl-[acp] + H2O (R04537, EC 4.2.1.59). Catalysed by 3-hydroxyacyl-[acyl-carrier-protein] dehydratase: prwr041_18320; UDP-3-O-[3-hydroxymyristoyl] N-acetylglucosamine deacetylase / 3-hydroxyacyl-[acyl-carrier-protein] dehydratase: lpxC_fabZ.
12. trans-Oct-2-enoyl-[acp] <=> Octanoyl-[acp]. Octanoyl-[acp] + NAD+ <=> trans-Oct-2-enoyl-[acp] + NADH + H+ (R04958, EC 1.3.1.9). Catalysed by enoyl-[acyl-carrier protein] reductase II: prwr041_23040.
13. Octanoyl-[acp] + Malonyl-[acyl-carrier protein] <=> 3-Oxodecanoyl-[acp]. Octanoyl-[acp] + Malonyl-[acyl-carrier protein] <=> 3-Oxodecanoyl-[acp] + CO2 + Acyl-carrier protein (R04960, EC 2.3.1.179, 2.3.1.41). Catalysed by 3-oxoacyl-[acyl-carrier-protein] synthase I: fabB, prwr041_18240, prwr041_18270; 3-oxoacyl-[acyl-carrier-protein] synthase II: prwr041_09650, fabF.
14. 3-Oxodecanoyl-[acp] <=> (3R)-3-Hydroxydecanoyl-[acyl-carrier protein]. (3R)-3-Hydroxydecanoyl-[acyl-carrier protein] + NADP+ <=> 3-Oxodecanoyl-[acp] + NADPH (R04534, EC 1.1.1.100). Catalysed by 3-oxoacyl-[acyl-carrier protein] reductase: prwr041_17600, prwr041_18170.
15. (3R)-3-Hydroxydecanoyl-[acyl-carrier protein] <=> trans-Dec-2-enoyl-[acp]. (3R)-3-Hydroxydecanoyl-[acyl-carrier protein] <=> trans-Dec-2-enoyl-[acp] + H2O (R04535, EC 4.2.1.59). Catalysed by 3-hydroxyacyl-[acyl-carrier-protein] dehydratase: prwr041_18320; UDP-3-O-[3-hydroxymyristoyl] N-acetylglucosamine deacetylase / 3-hydroxyacyl-[acyl-carrier-protein] dehydratase: lpxC_fabZ.
16. trans-Dec-2-enoyl-[acp] <=> Decanoyl-[acp]. Decanoyl-[acp] + NAD+ <=> trans-Dec-2-enoyl-[acp] + NADH + H+ (R04961, EC 1.3.1.9). Catalysed by enoyl-[acyl-carrier protein] reductase II: prwr041_23040.
17. Decanoyl-[acp] + Malonyl-[acyl-carrier protein] <=> 3-Oxododecanoyl-[acp]. Decanoyl-[acp] + Malonyl-[acyl-carrier protein] <=> 3-Oxododecanoyl-[acp] + CO2 + Acyl-carrier protein (R04963, EC 2.3.1.179, 2.3.1.41). Catalysed by 3-oxoacyl-[acyl-carrier-protein] synthase I: fabB, prwr041_18240, prwr041_18270; 3-oxoacyl-[acyl-carrier-protein] synthase II: prwr041_09650, fabF.
18. 3-Oxododecanoyl-[acp] <=> (3R)-3-Hydroxydodecanoyl-[acyl-carrier protein]. (3R)-3-Hydroxydodecanoyl-[acyl-carrier protein] + NADP+ <=> 3-Oxododecanoyl-[acp] + NADPH + H+ (R04964, EC 1.1.1.100). Catalysed by 3-oxoacyl-[acyl-carrier protein] reductase: prwr041_17600, prwr041_18170.
19. (3R)-3-Hydroxydodecanoyl-[acyl-carrier protein] <=> trans-Dodec-2-enoyl-[acp]. (3R)-3-Hydroxydodecanoyl-[acyl-carrier protein] <=> trans-Dodec-2-enoyl-[acp] + H2O (R04965, EC 4.2.1.59). Catalysed by 3-hydroxyacyl-[acyl-carrier-protein] dehydratase: prwr041_18320; UDP-3-O-[3-hydroxymyristoyl] N-acetylglucosamine deacetylase / 3-hydroxyacyl-[acyl-carrier-protein] dehydratase: lpxC_fabZ.
20. trans-Dodec-2-enoyl-[acp] <=> Dodecanoyl-[acyl-carrier protein]. Dodecanoyl-[acyl-carrier protein] + NAD+ <=> trans-Dodec-2-enoyl-[acp] + NADH + H+ (R04724, EC 1.3.1.9). Catalysed by enoyl-[acyl-carrier protein] reductase II: prwr041_23040.
21. Dodecanoyl-[acyl-carrier protein] + Malonyl-[acyl-carrier protein] <=> 3-Oxotetradecanoyl-[acp]. Dodecanoyl-[acyl-carrier protein] + Malonyl-[acyl-carrier protein] <=> 3-Oxotetradecanoyl-[acp] + CO2 + Acyl-carrier protein (R04726, EC 2.3.1.179, 2.3.1.41). Catalysed by 3-oxoacyl-[acyl-carrier-protein] synthase I: fabB, prwr041_18240, prwr041_18270; 3-oxoacyl-[acyl-carrier-protein] synthase II: prwr041_09650, fabF.
22. 3-Oxotetradecanoyl-[acp] <=> (3R)-3-Hydroxytetradecanoyl-[acyl-carrier protein]. (3R)-3-Hydroxytetradecanoyl-[acyl-carrier protein] + NADP+ <=> 3-Oxotetradecanoyl-[acp] + NADPH + H+ (R04566, EC 1.1.1.100). Catalysed by 3-oxoacyl-[acyl-carrier protein] reductase: prwr041_17600, prwr041_18170.
23. (3R)-3-Hydroxytetradecanoyl-[acyl-carrier protein] <=> trans-Tetradec-2-enoyl-[acp]. (3R)-3-Hydroxytetradecanoyl-[acyl-carrier protein] <=> trans-Tetradec-2-enoyl-[acp] + H2O (R04568, EC 4.2.1.59). Catalysed by 3-hydroxyacyl-[acyl-carrier-protein] dehydratase: prwr041_18320; UDP-3-O-[3-hydroxymyristoyl] N-acetylglucosamine deacetylase / 3-hydroxyacyl-[acyl-carrier-protein] dehydratase: lpxC_fabZ.
24. trans-Tetradec-2-enoyl-[acp] <=> Tetradecanoyl-[acp]. Tetradecanoyl-[acp] + NAD+ <=> trans-Tetradec-2-enoyl-[acp] + NADH + H+ (R04966, EC 1.3.1.9). Catalysed by enoyl-[acyl-carrier protein] reductase II: prwr041_23040.
25. Tetradecanoyl-[acp] + Malonyl-[acyl-carrier protein] <=> 3-Oxohexadecanoyl-[acp]. Tetradecanoyl-[acp] + Malonyl-[acyl-carrier protein] <=> 3-Oxohexadecanoyl-[acp] + CO2 + Acyl-carrier protein (R04968, EC 2.3.1.179, 2.3.1.41). Catalysed by 3-oxoacyl-[acyl-carrier-protein] synthase I: fabB, prwr041_18240, prwr041_18270; 3-oxoacyl-[acyl-carrier-protein] synthase II: prwr041_09650, fabF.
26. 3-Oxohexadecanoyl-[acp] <=> (3R)-3-Hydroxypalmitoyl-[acyl-carrier protein]. (3R)-3-Hydroxypalmitoyl-[acyl-carrier protein] + NADP+ <=> 3-Oxohexadecanoyl-[acp] + NADPH + H+ (R04543, EC 1.1.1.100). Catalysed by 3-oxoacyl-[acyl-carrier protein] reductase: prwr041_17600, prwr041_18170.
27. (3R)-3-Hydroxypalmitoyl-[acyl-carrier protein] <=> trans-Hexadec-2-enoyl-[acp]. (3R)-3-Hydroxypalmitoyl-[acyl-carrier protein] <=> trans-Hexadec-2-enoyl-[acp] + H2O (R04544, EC 4.2.1.59). Catalysed by 3-hydroxyacyl-[acyl-carrier-protein] dehydratase: prwr041_18320; UDP-3-O-[3-hydroxymyristoyl] N-acetylglucosamine deacetylase / 3-hydroxyacyl-[acyl-carrier-protein] dehydratase: lpxC_fabZ.
28. trans-Hexadec-2-enoyl-[acp] <=> Hexadecanoyl-[acp]. Hexadecanoyl-[acp] + NAD+ <=> trans-Hexadec-2-enoyl-[acp] + NADH + H+ (R04969, EC 1.3.1.9). Catalysed by enoyl-[acyl-carrier protein] reductase II: prwr041_23040.

## Reaction sequence 2
1. Pyruvate <=> (S)-2-Acetolactate. (S)-2-Acetolactate + CO2 <=> 2 Pyruvate (R00226, EC 2.2.1.6). Catalysed by acetolactate synthase I/II/III large subunit: prwr041_01520; acetolactate synthase I/III small subunit: prwr041_01510.
2. (S)-2-Acetolactate <=> 3-Hydroxy-3-methyl-2-oxobutanoic acid (R05071, EC 1.1.1.86). Catalysed by ketol-acid reductoisomerase: prwr041_01490.
3. 3-Hydroxy-3-methyl-2-oxobutanoic acid => (R)-2,3-Dihydroxy-3-methylbutanoate. (R)-2,3-Dihydroxy-3-methylbutanoate + NADP+ <=> 3-Hydroxy-3-methyl-2-oxobutanoic acid + NADPH + H+ (R04440, EC 1.1.1.86). Catalysed by ketol-acid reductoisomerase: prwr041_01490.
  Alternative to steps 2-3: (S)-2-Acetolactate => (R)-2,3-Dihydroxy-3-methylbutanoate. (R)-2,3-Dihydroxy-3-methylbutanoate + NADP+ <=> (S)-2-Acetolactate + NADPH + H+ (R04439, EC 1.1.1.86). Catalysed by ketol-acid reductoisomerase: prwr041_01490.
4. (R)-2,3-Dihydroxy-3-methylbutanoate <=> 3-Methyl-2-oxobutanoic acid. (R)-2,3-Dihydroxy-3-methylbutanoate <=> 3-Methyl-2-oxobutanoic acid + H2O (R04441, EC 4.2.1.9). Catalysed by dihydroxy-acid dehydratase: ilvD (prwr041_01530).
5. 3-Methyl-2-oxobutanoic acid <=> L-Valine. L-Valine + 2-Oxoglutarate <=> 3-Methyl-2-oxobutanoic acid + L-Glutamate (R01214, EC 2.6.1.42). Catalysed by branched-chain amino acid aminotransferase: prwr041_02800.
6. New starting compound: 2-Oxobutanoate <=> (S)-2-Aceto-2-hydroxybutanoate. Pyruvate + 2-Oxobutanoate <=> (S)-2-Aceto-2-hydroxybutanoate + CO2 (R08648, EC 2.2.1.6). Catalysed by acetolactate synthase I/II/III large subunit: prwr041_01520; acetolactate synthase I/III small subunit: prwr041_01510.
7. (S)-2-Aceto-2-hydroxybutanoate <=> (R)-3-Hydroxy-3-methyl-2-oxopentanoate (R05069, EC 1.1.1.86). Catalysed by ketol-acid reductoisomerase: prwr041_01490.
8. (R)-3-Hydroxy-3-methyl-2-oxopentanoate => (R)-2,3-Dihydroxy-3-methylpentanoate. (R)-2,3-Dihydroxy-3-methylpentanoate + NADP+ <=> (R)-3-Hydroxy-3-methyl-2-oxopentanoate + NADPH + H+ (R05068, EC 1.1.1.86). Catalysed by ketol-acid reductoisomerase: prwr041_01490.
9. (R)-2,3-Dihydroxy-3-methylpentanoate <=> (S)-3-Methyl-2-oxopentanoic acid. (R)-2,3-Dihydroxy-3-methylpentanoate <=> (S)-3-Methyl-2-oxopentanoic acid + H2O (R05070, EC 4.2.1.9). Catalysed by dihydroxy-acid dehydratase: ilvD.
10. (S)-3-Methyl-2-oxopentanoic acid <=> L-Isoleucine. L-Isoleucine + 2-Oxoglutarate <=> (S)-3-Methyl-2-oxopentanoic acid + L-Glutamate (R02199, EC 2.6.1.42). Catalysed by branched-chain amino acid aminotransferase: prwr041_02800.

## Reaction sequence 3
1. 5-Phospho-alpha-D-ribose 1-diphosphate <=> 1-(5-Phospho-D-ribosyl)-ATP. 1-(5-Phospho-D-ribosyl)-ATP + Diphosphate <=> ATP + 5-Phospho-alpha-D-ribose 1-diphosphate (R01071, EC 2.4.2.17). Catalysed by ATP phosphoribosyltransferase: hisG (prwr041_24090).
2. 1-(5-Phospho-D-ribosyl)-ATP <=> Phosphoribosyl-AMP. 1-(5-Phospho-D-ribosyl)-ATP + H2O <=> Phosphoribosyl-AMP + Diphosphate (R04035, EC 3.6.1.31). Catalysed by phosphoribosyl-AMP cyclohydrolase / phosphoribosyl-ATP pyrophosphohydrolase: hisI (prwr041_00380).
3. Phosphoribosyl-AMP <=> 5-(5-Phospho-D-ribosylaminoformimino)-1-(5-phosphoribosyl)-imidazole-4-carboxamide. Phosphoribosyl-AMP + H2O <=> 5-(5-Phospho-D-ribosylaminoformimino)-1-(5-phosphoribosyl)-imidazole-4-carboxamide (R04037, EC 3.5.4.19). Catalysed by phosphoribosyl-AMP cyclohydrolase / phosphoribosyl-ATP pyrophosphohydrolase: hisI.
4. 5-(5-Phospho-D-ribosylaminoformimino)-1-(5-phosphoribosyl)-imidazole-4-carboxamide <=> N-(5'-Phospho-D-1'-ribulosylformimino)-5-amino-1-(5''-phospho-D-ribosyl)-4-imidazolecarboxamide (R04640, EC 5.3.1.16). Catalysed by phosphoribosylformimino-5-aminoimidazole carboxamide ribotide isomerase: hisA (prwr041_00360).
5. N-(5'-Phospho-D-1'-ribulosylformimino)-5-amino-1-(5''-phospho-D-ribosyl)-4-imidazolecarboxamide <=> D-erythro-1-(Imidazol-4-yl)glycerol 3-phosphate. N-(5'-Phospho-D-1'-ribulosylformimino)-5-amino-1-(5''-phospho-D-ribosyl)-4-imidazolecarboxamide + L-Glutamine <=> D-erythro-1-(Imidazol-4-yl)glycerol 3-phosphate + 1-(5'-Phosphoribosyl)-5-amino-4-imidazolecarboxamide + L-Glutamate (R04558, EC 4.3.2.10). Catalysed by imidazole glycerol-phosphate synthase subunit HisF: hisF (prwr041_00370); imidazole glycerol-phosphate synthase subunit HisH: hisH (prwr041_00350).
6. D-erythro-1-(Imidazol-4-yl)glycerol 3-phosphate <=> 3-(Imidazol-4-yl)-2-oxopropyl phosphate. D-erythro-1-(Imidazol-4-yl)glycerol 3-phosphate <=> 3-(Imidazol-4-yl)-2-oxopropyl phosphate + H2O (R03457, EC 4.2.1.19). Catalysed by imidazoleglycerol-phosphate dehydratase / histidinol-phosphatase: hisB (prwr041_00110).
7. 3-(Imidazol-4-yl)-2-oxopropyl phosphate <=> L-Histidinol phosphate. L-Histidinol phosphate + 2-Oxoglutarate <=> 3-(Imidazol-4-yl)-2-oxopropyl phosphate + L-Glutamate (R03243, EC 2.6.1.9). Catalysed by histidinol-phosphate aminotransferase: hisC (prwr041_24070).
8. L-Histidinol phosphate <=> L-Histidinol. L-Histidinol phosphate + H2O <=> L-Histidinol + Orthophosphate (R03013, EC 3.1.3.15). Catalysed by imidazoleglycerol-phosphate dehydratase / histidinol-phosphatase: hisB.
9. L-Histidinol <=> L-Histidinal. L-Histidinol + NAD+ <=> L-Histidinal + NADH + H+ (R03012, EC 1.1.1.23). Catalysed by histidinol dehydrogenase: hisD (prwr041_24080).
10. L-Histidinal <=> L-Histidine. L-Histidinal + H2O + NAD+ <=> L-Histidine + NADH + H+ (R01163, EC 1.1.1.23). Catalysed by histidinol dehydrogenase: hisD.

## Reaction sequence 4
1. GTP <=> 2,5-Diamino-6-(5-phospho-D-ribosylamino)pyrimidin-4(3H)-one. GTP + 4 H2O <=> Formate + 2,5-Diamino-6-(5-phospho-D-ribosylamino)pyrimidin-4(3H)-one + 2 Orthophosphate (R00425, EC 3.5.4.25). Catalysed by 3,4-dihydroxy 2-butanone 4-phosphate synthase / GTP cyclohydrolase II: ribBA (prwr041_16030).
2. 2,5-Diamino-6-(5-phospho-D-ribosylamino)pyrimidin-4(3H)-one <=> 5-Amino-6-(5'-phosphoribosylamino)uracil. 2,5-Diamino-6-(5-phospho-D-ribosylamino)pyrimidin-4(3H)-one + H2O <=> 5-Amino-6-(5'-phosphoribosylamino)uracil + Ammonia (R03459, EC 3.5.4.26). Catalysed by diaminohydroxyphosphoribosylaminopyrimidine deaminase / 5-amino-6-(5-phosphoribosylamino)uracil reductase: prwr041_10730.
3. 5-Amino-6-(5'-phosphoribosylamino)uracil <=> 5-Amino-6-(5'-phospho-D-ribitylamino)uracil. 5-Amino-6-(5'-phospho-D-ribitylamino)uracil + NADP+ <=> 5-Amino-6-(5'-phosphoribosylamino)uracil + NADPH + H+ (R03458, EC 1.1.1.193). Catalysed by diaminohydroxyphosphoribosylaminopyrimidine deaminase / 5-amino-6-(5-phosphoribosylamino)uracil reductase: prwr041_10730.
4. 5-Amino-6-(5'-phospho-D-ribitylamino)uracil <=> 5-Amino-6-(1-D-ribitylamino)uracil. 5-Amino-6-(5'-phospho-D-ribitylamino)uracil + H2O <=> 5-Amino-6-(1-D-ribitylamino)uracil + Orthophosphate (R07280, EC 3.1.3.104). Catalysed by 5-amino-6-(5-phospho-D-ribitylamino)uracil phosphatase: prwr041_01780.
5. New starting compound: D-Ribulose 5-phosphate <=> L-3,4-Dihydroxybutan-2-one 4-phosphate. D-Ribulose 5-phosphate <=> L-3,4-Dihydroxybutan-2-one 4-phosphate + Formate (R07281, EC 4.1.99.12). Catalysed by 3,4-dihydroxy 2-butanone 4-phosphate synthase / GTP cyclohydrolase II: ribBA.
6. 5-Amino-6-(1-D-ribitylamino)uracil + L-3,4-Dihydroxybutan-2-one 4-phosphate <=> 6,7-Dimethyl-8-(D-ribityl)lumazine. 5-Amino-6-(1-D-ribitylamino)uracil + L-3,4-Dihydroxybutan-2-one 4-phosphate <=> 6,7-Dimethyl-8-(D-ribityl)lumazine + 2 H2O + Orthophosphate (R04457, EC 2.5.1.78). Catalysed by 6,7-dimethyl-8-ribityllumazine synthase: ribH (prwr041_20120).
7. 6,7-Dimethyl-8-(D-ribityl)lumazine <=> Riboflavin. 2 6,7-Dimethyl-8-(D-ribityl)lumazine <=> Riboflavin + 5-Amino-6-(1-D-ribitylamino)uracil (R00066, EC 2.5.1.9). Catalysed by riboflavin synthase: prwr041_21130.
8. Riboflavin <=> FMN. ATP + Riboflavin <=> ADP + FMN (R00549, EC 2.7.1.26). Catalysed by riboflavin kinase / FMN adenylyltransferase: prwr041_12290.
9. FMN <=> FAD. ATP + FMN <=> Diphosphate + FAD (R00161, EC 2.7.7.2). Catalysed by riboflavin kinase / FMN adenylyltransferase: prwr041_12290.

## Reaction sequence 5
1. L-Aspartate <=> 4-Phospho-L-aspartate. ATP + L-Aspartate <=> ADP + 4-Phospho-L-aspartate (R00480, EC 2.7.2.4). Catalysed by aspartate kinase: prwr041_00400; bifunctional aspartokinase / homoserine dehydrogenase 1: prwr041_26500.
2. 4-Phospho-L-aspartate <=> L-Aspartate 4-semialdehyde. L-Aspartate 4-semialdehyde + Orthophosphate + NADP+ <=> 4-Phospho-L-aspartate + NADPH + H+ (R02291, EC 1.2.1.11). Catalysed by aspartate-semialdehyde dehydrogenase: asd (prwr041_15470).
3. L-Aspartate 4-semialdehyde <=> (2S,4S)-4-Hydroxy-2,3,4,5-tetrahydrodipicolinate. L-Aspartate 4-semialdehyde + Pyruvate <=> (2S,4S)-4-Hydroxy-2,3,4,5-tetrahydrodipicolinate + H2O (R10147, EC 4.3.3.7). Catalysed by 4-hydroxy-tetrahydrodipicolinate synthase: dapA (prwr041_00860).
4. (2S,4S)-4-Hydroxy-2,3,4,5-tetrahydrodipicolinate <=> 2,3,4,5-Tetrahydrodipicolinate. 2,3,4,5-Tetrahydrodipicolinate + NAD+ + H2O <=> (2S,4S)-4-Hydroxy-2,3,4,5-tetrahydrodipicolinate + NADH + H+ (R04198, EC 1.17.1.8). Catalysed by 4-hydroxy-tetrahydrodipicolinate reductase: prwr041_10520. Alternatively: 2,3,4,5-Tetrahydrodipicolinate + NADP+ + H2O <=> (2S,4S)-4-Hydroxy-2,3,4,5-tetrahydrodipicolinate + NADPH + H+ (R04199, EC 1.17.1.8). Catalysed by 4-hydroxy-tetrahydrodipicolinate reductase: prwr041_10520.
5. 2,3,4,5-Tetrahydrodipicolinate <=> LL-2,6-Diaminoheptanedioate. LL-2,6-Diaminoheptanedioate + 2-Oxoglutarate <=> 2,3,4,5-Tetrahydrodipicolinate + L-Glutamate + H2O (R07613, EC 2.6.1.83). Catalysed by LL-diaminopimelate aminotransferase: prwr041_01650, dapL (prwr041_15050).
6. LL-2,6-Diaminoheptanedioate <=> meso-2,6-Diaminoheptanedioate (R02735, EC 5.1.1.7). Catalysed by diaminopimelate epimerase: dapF (prwr041_15040).
7. meso-2,6-Diaminoheptanedioate <=> L-Lysine. meso-2,6-Diaminoheptanedioate <=> L-Lysine + CO2 (R00451, EC 4.1.1.20). Catalysed by diaminopimelate decarboxylase: lysA (prwr041_00410).

## Reaction sequence 6
1. GTP <=> Formamidopyrimidine nucleoside triphosphate. GTP + H2O <=> Formamidopyrimidine nucleoside triphosphate (R00428, EC 3.5.4.16). Catalysed by GTP cyclohydrolase IA: folE (prwr041_06890).
2. Formamidopyrimidine nucleoside triphosphate <=> 2,5-Diaminopyrimidine nucleoside triphosphate. Formamidopyrimidine nucleoside triphosphate + H2O <=> 2,5-Diaminopyrimidine nucleoside triphosphate + Formate (R05046, EC 3.5.4.16). Catalysed by GTP cyclohydrolase IA: folE.
3. 2,5-Diaminopyrimidine nucleoside triphosphate <=> 2,5-Diamino-6-(5'-triphosphoryl-3',4'-trihydroxy-2'-oxopentyl)-amino-4-oxopyrimidine (R05048, EC 3.5.4.16). Catalysed by GTP cyclohydrolase IA: folE.
4. 2,5-Diamino-6-(5'-triphosphoryl-3',4'-trihydroxy-2'-oxopentyl)-amino-4-oxopyrimidine <=> 7,8-Dihydroneopterin 3'-triphosphate. 7,8-Dihydroneopterin 3'-triphosphate + H2O <=> 2,5-Diamino-6-(5'-triphosphoryl-3',4'-trihydroxy-2'-oxopentyl)-amino-4-oxopyrimidine (R04639, EC 3.5.4.16). Catalysed by GTP cyclohydrolase IA: folE.
5. 7,8-Dihydroneopterin 3'-triphosphate <=> 6-Carboxy-5,6,7,8-tetrahydropterin. 7,8-Dihydroneopterin 3'-triphosphate + H2O <=> 6-Carboxy-5,6,7,8-tetrahydropterin + Acetaldehyde + Triphosphate (R09959, EC 4.1.2.50). Catalysed by 6-pyruvoyltetrahydropterin/6-carboxytetrahydropterin synthase: prwr041_03920.
6. 6-Carboxy-5,6,7,8-tetrahydropterin <=> 7-Carboxy-7-carbaguanine. 6-Carboxy-5,6,7,8-tetrahydropterin <=> 7-Carboxy-7-carbaguanine + Ammonia (R10002, EC 4.3.99.3). Catalysed by 7-carboxy-7-deazaguanine synthase: queE (prwr041_03910).
7. 7-Carboxy-7-carbaguanine <=> 7-Cyano-7-carbaguanine. 2 ATP + Ammonia + 7-Carboxy-7-carbaguanine <=> 2 AMP + 2 Diphosphate + 7-Cyano-7-carbaguanine (R09978, EC 6.3.4.20). Catalysed by 7-cyano-7-deazaguanine synthase: queC (prwr041_02110).
8. 7-Cyano-7-carbaguanine <=> 7-Aminomethyl-7-carbaguanine. 7-Aminomethyl-7-carbaguanine + 2 NADP+ <=> 7-Cyano-7-carbaguanine + 2 NADPH + 2 H+ (R07605, EC 1.7.1.13). Catalysed by 7-cyano-7-deazaguanine reductase: queF (prwr041_05510).

## Reaction sequence 7
1. Oxaloacetate + Acetyl-CoA <=> Citrate. Citrate + CoA <=> Acetyl-CoA + H2O + Oxaloacetate (R00351, EC 2.3.3.1, 2.3.3.5). Catalysed by citrate synthase: prwr041_24530.
2. Citrate <=> Isocitrate. Citrate <=> cis-Aconitate + H2O (R01325, EC 4.2.1.3). Catalysed by aconitate hydratase: prwr041_24540. Then: Isocitrate <=> cis-Aconitate + H2O (R01900, EC 4.2.1.3). Catalysed by aconitate hydratase: prwr041_24540. Alternatively: Citrate <=> Isocitrate (R01324, EC 4.2.1.3). Catalysed by aconitate hydratase: prwr041_24540.
3. Isocitrate <=> 2-Oxoglutarate. Isocitrate + NADP+ <=> Oxalosuccinate + NADPH + H+ (R01899, EC 1.1.1.42). Catalysed by isocitrate dehydrogenase: prwr041_16830. Then: Oxalosuccinate <=> 2-Oxoglutarate + CO2 (R00268, EC 1.1.1.42). Catalysed by isocitrate dehydrogenase: prwr041_16830. Alternatively: Isocitrate + NADP+ <=> 2-Oxoglutarate + CO2 + NADPH + H+ (R00267, EC 1.1.1.42). Catalysed by isocitrate dehydrogenase: prwr041_16830.

## Reaction sequence 8
1. Chorismate <=> Anthranilate. Chorismate + Ammonia <=> Anthranilate + Pyruvate + H2O (R00985, EC 4.1.3.27). Catalysed by anthranilate synthase component I: prwr041_19410; anthranilate synthase component II: prwr041_19420. Alternatively: Chorismate + L-Glutamine <=> Anthranilate + Pyruvate + L-Glutamate (R00986, EC 4.1.3.27). Catalysed by anthranilate synthase component I: prwr041_19410; anthranilate synthase component II: prwr041_19420.
2. Anthranilate <=> N-(5-Phospho-D-ribosyl)anthranilate. N-(5-Phospho-D-ribosyl)anthranilate + Diphosphate <=> Anthranilate + 5-Phospho-alpha-D-ribose 1-diphosphate (R01073, EC 2.4.2.18). Catalysed by anthranilate phosphoribosyltransferase: trpD (prwr041_19360).
3. N-(5-Phospho-D-ribosyl)anthranilate <=> 1-(2-Carboxyphenylamino)-1-deoxy-D-ribulose 5-phosphate (R03509, EC 5.3.1.24). Catalysed by phosphoribosylanthranilate isomerase: trpF (prwr041_19380).
4. 1-(2-Carboxyphenylamino)-1-deoxy-D-ribulose 5-phosphate <=> Indoleglycerol phosphate. 1-(2-Carboxyphenylamino)-1-deoxy-D-ribulose 5-phosphate <=> Indoleglycerol phosphate + CO2 + H2O (R03508, EC 4.1.1.48). Catalysed by indole-3-glycerol phosphate synthase: prwr041_19370.
5. Indoleglycerol phosphate <=> L-Tryptophan. L-Serine + Indoleglycerol phosphate <=> L-Tryptophan + D-Glyceraldehyde 3-phosphate + H2O (R02722, EC 4.2.1.20). Catalysed by tryptophan synthase alpha chain: trpA (prwr041_19390); tryptophan synthase beta chain: trpB (prwr041_19400); tryptophan synthase beta chain: prwr041_05360.

## Reaction sequence 9
1. L-Glutamine <=> Carbamoyl phosphate. 2 ATP + L-Glutamine + HCO3- + H2O <=> 2 ADP + Orthophosphate + L-Glutamate + Carbamoyl phosphate (R00575, EC 6.3.5.5). Catalysed by carbamoyl-phosphate synthase large subunit: prwr041_00780; carbamoyl-phosphate synthase small subunit: carA (prwr041_00790).
2. Carbamoyl phosphate <=> N-Carbamoyl-L-aspartate. Carbamoyl phosphate + L-Aspartate <=> Orthophosphate + N-Carbamoyl-L-aspartate (R01397, EC 2.1.3.2). Catalysed by aspartate carbamoyltransferase catalytic subunit: pyrB (prwr041_23620); aspartate carbamoyltransferase regulatory subunit: pyrI (prwr041_23610).
3. N-Carbamoyl-L-aspartate <=> (S)-Dihydroorotate. (S)-Dihydroorotate + H2O <=> N-Carbamoyl-L-aspartate (R01993, EC 3.5.2.3). Catalysed by dihydroorotase: prwr041_05300.
4. (S)-Dihydroorotate <=> Orotate. (S)-Dihydroorotate + NAD+ <=> Orotate + H+ + NADH (R01869, EC 1.3.1.14). Catalysed by dihydroorotate dehydrogenase electron transfer subunit: pyrK (prwr041_02300); dihydroorotate dehydrogenase (NAD+) catalytic subunit: pyrD (prwr041_02290).
5. Orotate + 5-Phospho-alpha-D-ribose 1-diphosphate <=> Orotidine 5'-phosphate. Orotidine 5'-phosphate + Diphosphate <=> Orotate + 5-Phospho-alpha-D-ribose 1-diphosphate (R01870, EC 2.4.2.10). Catalysed by orotate phosphoribosyltransferase: pyrE (prwr041_10780).
6. Orotidine 5'-phosphate <=> UMP. Orotidine 5'-phosphate <=> UMP + CO2 (R00965, EC 4.1.1.23). Catalysed by orotidine-5'-phosphate decarboxylase: pyrF (prwr041_24740).

## Reaction sequence 10
1. beta-D-Glucose 6-phosphate <=> D-Glucono-1,5-lactone 6-phosphate. beta-D-Glucose 6-phosphate + NADP+ <=> D-Glucono-1,5-lactone 6-phosphate + NADPH + H+ (R02736, EC 1.1.1.363, 1.1.1.49). Catalysed by glucose-6-phosphate 1-dehydrogenase: zwf (prwr041_22930). Alternatively: beta-D-Glucose 6-phosphate + NAD+ <=> D-Glucono-1,5-lactone 6-phosphate + NADH + H+ (R10907, EC 1.1.1.363). Catalysed by glucose-6-phosphate 1-dehydrogenase: zwf.
2. D-Glucono-1,5-lactone 6-phosphate <=> 6-Phospho-D-gluconate. D-Glucono-1,5-lactone 6-phosphate + H2O <=> 6-Phospho-D-gluconate (R02035, EC 3.1.1.31). Catalysed by 6-phosphogluconolactonase: prwr041_22920.
3. 6-Phospho-D-gluconate <=> D-Ribulose 5-phosphate. 6-Phospho-D-gluconate + NADP+ <=> D-Ribulose 5-phosphate + CO2 + NADPH + H+ (R01528, EC 1.1.1.44). Catalysed by 6-phosphogluconate dehydrogenase: prwr041_22940. Alternatively: 6-Phospho-D-gluconate + NAD+ <=> D-Ribulose 5-phosphate + CO2 + NADH + H+ (R10221, EC 1.1.1.343). Catalysed by 6-phosphogluconate dehydrogenase: prwr041_22940.

## Reaction sequence 11
1. L-Aspartate <=> Iminoaspartate. L-Aspartate + Oxygen <=> Iminoaspartate + Hydrogen peroxide (R00481, EC 1.4.3.16). Catalysed by L-aspartate oxidase: prwr041_03070.
2. Iminoaspartate <=> Quinolinate. Quinolinate + 2 H2O + Orthophosphate <=> Iminoaspartate + Glycerone phosphate (R04292, EC 2.5.1.72). Catalysed by quinolinate synthase: nadA (prwr041_11090).
3. Quinolinate <=> Nicotinate D-ribonucleotide. Nicotinate D-ribonucleotide + Diphosphate + CO2 <=> Quinolinate + 5-Phospho-alpha-D-ribose 1-diphosphate (R03348, EC 2.4.2.19). Catalysed by nicotinate-nucleotide pyrophosphorylase (carboxylating): prwr041_00220.
4. Nicotinate D-ribonucleotide <=> Deamino-NAD+. ATP + Nicotinate D-ribonucleotide <=> Diphosphate + Deamino-NAD+ (R03005, EC 2.7.7.18). Catalysed by nicotinate-nucleotide adenylyltransferase: nadD (prwr041_14850).
5. Deamino-NAD+ <=> NAD+. ATP + Deamino-NAD+ + L-Glutamine + H2O <=> AMP + Diphosphate + NAD+ + L-Glutamate (R00257, EC 6.3.5.1). Catalysed by NAD+ synthase (glutamine-hydrolysing): nadE (prwr041_22200).

## Reaction sequence 12
1. L-Valine <=> 3-Methyl-2-oxobutanoic acid. Reaction R01214 (prwr041_02800), as in step 5 of reaction sequence 2.
2. 3-Methyl-2-oxobutanoic acid <=> 2-Dehydropantoate. 5,10-Methylenetetrahydrofolate + 3-Methyl-2-oxobutanoic acid + H2O <=> Tetrahydrofolate + 2-Dehydropantoate (R01226, EC 2.1.2.11). Catalysed by 3-methyl-2-oxobutanoate hydroxymethyltransferase: panB (prwr041_22660).
3. 2-Dehydropantoate <=> (R)-Pantoate. (R)-Pantoate + NADP+ <=> 2-Dehydropantoate + NADPH + H+ (R02472, EC 1.1.1.169). Catalysed by 2-dehydropantoate 2-reductase: prwr041_18900.
4. New starting compound: L-Aspartate <=> beta-Alanine. L-Aspartate <=> beta-Alanine + CO2 (R00489, EC 4.1.1.11). Catalysed by aspartate 1-decarboxylase: panD (prwr041_24020).
5. (R)-Pantoate + beta-Alanine <=> Pantothenate. ATP + (R)-Pantoate + beta-Alanine <=> AMP + Diphosphate + Pantothenate (R02473, EC 6.3.2.1). Catalysed by pantoate--beta-alanine ligase: panC (prwr041_24010).

## Reaction sequence 13
1. Pantothenate <=> D-4'-Phosphopantothenate. ATP + Pantothenate <=> ADP + D-4'-Phosphopantothenate (R03018, EC 2.7.1.33). Catalysed by type II pantothenate kinase: prwr041_21150.
2. D-4'-Phosphopantothenate <=> (R)-4'-Phosphopantothenoyl-L-cysteine. CTP + D-4'-Phosphopantothenate + L-Cysteine <=> CMP + Diphosphate + (R)-4'-Phosphopantothenoyl-L-cysteine (R04231, EC 6.3.2.5). Catalysed by phosphopantothenoylcysteine decarboxylase / phosphopantothenate---cysteine ligase: prwr041_00170.
3. (R)-4'-Phosphopantothenoyl-L-cysteine <=> Pantetheine 4'-phosphate. (R)-4'-Phosphopantothenoyl-L-cysteine <=> Pantetheine 4'-phosphate + CO2 (R03269, EC 4.1.1.36). Catalysed by phosphopantothenoylcysteine decarboxylase / phosphopantothenate---cysteine ligase: prwr041_00170.
4. Pantetheine 4'-phosphate <=> Dephospho-CoA. ATP + Pantetheine 4'-phosphate <=> Diphosphate + Dephospho-CoA (R03035, EC 2.7.7.3). Catalysed by pantetheine-phosphate adenylyltransferase: coaD (prwr041_11710).
5. Dephospho-CoA <=> CoA. ATP + Dephospho-CoA <=> ADP + CoA (R00130, EC 2.7.1.24). Catalysed by dephospho-CoA kinase: coaE (prwr041_22890).

## Reaction sequence 14
1. D-Galacturonate <=> D-Tagaturonate (R01983, EC 5.3.1.12). Catalysed by glucuronate isomerase: uxaC (prwr041_00830).
2. D-Tagaturonate <=> D-Altronate. D-Altronate + NAD+ <=> D-Tagaturonate + NADH + H+ (R02555, EC 1.1.1.58). Catalysed by tagaturonate reductase: uxaB (prwr041_25510).
3. D-Altronate <=> 2-Dehydro-3-deoxy-D-gluconate. D-Altronate <=> 2-Dehydro-3-deoxy-D-gluconate + H2O (R01540, EC 4.2.1.7). Catalysed by altronate hydrolase: prwr041_24300.
4. 2-Dehydro-3-deoxy-D-gluconate <=> 2-Dehydro-3-deoxy-6-phospho-D-gluconate. ATP + 2-Dehydro-3-deoxy-D-gluconate <=> ADP + 2-Dehydro-3-deoxy-6-phospho-D-gluconate (R01541, EC 2.7.1.45). Catalysed by 2-dehydro-3-deoxygluconokinase: prwr041_14100, prwr041_24280.
5. 2-Dehydro-3-deoxy-6-phospho-D-gluconate <=> Pyruvate + D-Glyceraldehyde 3-phosphate. 2-Dehydro-3-deoxy-6-phospho-D-gluconate <=> D-Glyceraldehyde 3-phosphate + Pyruvate (R05605, EC 4.1.2.14). Catalysed by 2-dehydro-3-deoxyphosphogluconate aldolase / (4S)-4-hydroxy-2-oxoglutarate aldolase: prwr041_24270.

## Reaction sequence 15 (genes listed for only part of it)
1. Glycine + NAD+ <=> ADP-5-ethyl-4-methylthiazole-2-carboxylate. NAD+ + Glycine + Hydrogen sulfide <=> Nicotinamide + ADP-5-ethyl-4-methylthiazole-2-carboxylate + 3 H2O (R12026, EC 2.4.2.59). Catalysed by sulfide-dependent adenosine diphosphate thiazole synthase: prwr041_11060.
2. ADP-5-ethyl-4-methylthiazole-2-carboxylate <=> 2-(2-Carboxy-4-methylthiazol-5-yl)ethyl phosphate. Reaction R10711. No gene is listed for this step.
3. New starting compound: Aminoimidazole ribotide <=> 4-Amino-2-methyl-5-(phosphooxymethyl)pyrimidine. Aminoimidazole ribotide + S-Adenosyl-L-methionine <=> 4-Amino-2-methyl-5-(phosphooxymethyl)pyrimidine + 5'-Deoxyadenosine + L-Methionine + Formate + CO (R03472, EC 4.1.99.17). Catalysed by phosphomethylpyrimidine synthase: thiC (prwr041_11050).
4. 4-Amino-2-methyl-5-(phosphooxymethyl)pyrimidine <=> 4-Amino-5-hydroxymethyl-2-methylpyrimidine diphosphate. ATP + 4-Amino-2-methyl-5-(phosphooxymethyl)pyrimidine <=> ADP + 4-Amino-5-hydroxymethyl-2-methylpyrimidine diphosphate (R04509, EC 2.7.4.7). Catalysed by hydroxymethylpyrimidine/phosphomethylpyrimidine kinase: prwr041_11030, prwr041_25580.

This pathway is Metabolic pathways - Prevotella herbatica.
KEGG pathway pher01100
Class: Pathway map
